Pathway: O-Antigen nucleotide sugar biosynthesis - Arthrobacter sp. MN05-02
KEGG pathway artm00541
Organism: Arthrobacter sp. MN05-02 (Prokaryotes > Bacteria > Actinomycetota > Arthrobacter)
Genes are placed on KEGG's reference pathway by orthology. The organism may not use every step.
Only part of this genome's gene assignments is listed here.
Class: Metabolism > Glycan biosynthesis and metabolism

ADP-LDmanHep biosynthesis, sedoheptulose-7P => ADP-LDmanHep (module M00064, partly present)
1) Sedoheptulose 7-phosphate <=> D-glycero-beta-D-manno-Heptose 7-phosphate (R05645, EC 5.3.1.28). Catalysed by D-sedoheptulose 7-phosphate isomerase: gmhA (MN0502_20400).
2) D-glycero-beta-D-manno-Heptose 7-phosphate => D-glycero-beta-D-manno-Heptose 1,7-bisphosphate. ATP + D-glycero-beta-D-manno-Heptose 7-phosphate <=> ADP + D-glycero-beta-D-manno-Heptose 1,7-bisphosphate (R05646, EC 2.7.1.167). Catalysed by D-beta-D-heptose 7-phosphate kinase / D-beta-D-heptose 1-phosphate adenosyltransferase: hldE (MN0502_20350).
3) D-glycero-beta-D-manno-Heptose 1,7-bisphosphate => D-glycero-beta-D-manno-Heptose 1-phosphate. Reaction R05647.
4) D-glycero-beta-D-manno-Heptose 1-phosphate => ADP-D-glycero-beta-D-manno-heptose. ATP + D-glycero-beta-D-manno-Heptose 1-phosphate <=> Diphosphate + ADP-D-glycero-beta-D-manno-heptose (R05644, EC 2.7.7.70). Catalysed by D-beta-D-heptose 7-phosphate kinase / D-beta-D-heptose 1-phosphate adenosyltransferase: hldE.
5) ADP-D-glycero-beta-D-manno-heptose => ADP-L-glycero-beta-D-manno-heptose. Reaction R05176.

Further reactions
* Sedoheptulose 7-phosphate <=> D-glycero-alpha-D-manno-Heptose 7-phosphate (R09769, EC 5.3.1.28). Catalysed by D-sedoheptulose 7-phosphate isomerase: gmhA.
* D-Glucose 1-phosphate <=> UDP-glucose. UTP + D-Glucose 1-phosphate <=> Diphosphate + UDP-glucose (R00289, EC 2.7.7.9). Catalysed by UTP--glucose-1-phosphate uridylyltransferase: MN0502_23730.
* N-Acetyl-alpha-D-glucosamine 1-phosphate => UDP-N-acetyl-alpha-D-glucosamine. UTP + N-Acetyl-alpha-D-glucosamine 1-phosphate <=> Diphosphate + UDP-N-acetyl-alpha-D-glucosamine (R00416, EC 2.7.7.23). Catalysed by bifunctional UDP-N-acetylglucosamine pyrophosphorylase / glucosamine-1-phosphate N-acetyltransferase: glmU (MN0502_10060).
